B_wexlerae (DriesClose/Validation-PaRMMoSaHN): glycolysis I (from glucose 6-phosphate)
Organism: an organism or community that the file does not name
43 reactions and 13 genes.

1. 2-phospho-D-glycerate hydro-lyase (phosphoenolpyruvate-forming), EC 4.2.1.11
   2-Phospho-D-glycerate ⇌ H2O + Phosphoenolpyruvate  (cytosol)
   Genes: KMAKEL_01770 or KMAKEL_20325
   KEGG R00658; MetaNetX MNXR97932

2. ATP:pyruvate 2-O-phosphotransferase, EC 2.7.1.40
   H+ + ADP + Phosphoenolpyruvate → Pyruvate + ATP  (cytosol)
   Genes: KMAKEL_13510
   KEGG R00200; MetaNetX MNXR103371

3. ATP:pyruvate,water phosphotransferase, EC 2.7.9.2
   H2O + Pyruvate + ATP → Phosphate + 3 H+ + AMP + Phosphoenolpyruvate  (cytosol)
   KEGG R00199; MetaNetX MNXR103140

4. GTP:pyruvate 2-O-phosphotransferase, EC 2.7.1.40
   H+ + Phosphoenolpyruvate + GDP → Pyruvate + GTP  (cytosol)
   Genes: KMAKEL_13510
   KEGG R00430; MetaNetX MNXR100460

5. CTP:pyruvate 2-O-phosphotransferase, EC 2.7.1.40
   H+ + Phosphoenolpyruvate + CDP → Pyruvate + CTP  (cytosol)
   Genes: KMAKEL_13510
   KEGG R00572; MetaNetX MNXR103373

6. CTP:D-fructose-6-phosphate 1-phosphotransferase, EC 2.7.1.11
   CTP + D-fructose-6-phosphate → H+ + CDP + D-fructose-1,6-bisphosphate  (cytosol)
   Genes: KMAKEL_06365 or KMAKEL_07600
   KEGG R00767; MetaNetX MNXR106674

7. D-Fructose-1,6-bisphosphate 1-phosphohydrolase, EC 3.1.3.11
   H2O + D-fructose-1,6-bisphosphate → Phosphate + D-fructose-6-phosphate  (cytosol)
   Genes: KMAKEL_03050
   KEGG R00762; MetaNetX MNXR106670

8. ATP:D-fructose-6-phosphate 1-phosphotransferase, EC 2.7.1.11
   ATP + D-fructose-6-phosphate → H+ + ADP + D-fructose-1,6-bisphosphate  (cytosol)
   Genes: KMAKEL_06365 or KMAKEL_07600
   KEGG R00756; MetaNetX MNXR106666

9. D-fructose-1,6-bisphosphate D-glyceraldehyde-3-phosphate-lyase (glycerone-phosphate-forming), EC 4.1.2.13, 4.1.2.7
   D-fructose-1,6-bisphosphate ⇌ Glycerone-phosphate + Glyceraldehyde3-phosphate  (cytosol)
   Genes: KMAKEL_03410
   KEGG R01068; MetaNetX MNXR99459

10. D-glyceraldehyde-3-phosphate aldose-ketose-isomerase, EC 5.3.1.1
   Glyceraldehyde3-phosphate ⇌ Glycerone-phosphate  (cytosol)
   Genes: KMAKEL_15715
   KEGG R01015; MetaNetX MNXR104918

11. Sedoheptulose 1,7-bisphosphate D-glyceraldehyde-3-phosphate-lyase, EC 4.1.2.13, 4.1.2.7
   Sedoheptulose 1,7-bisphosphate ⇌ Glycerone-phosphate + D-Erythrose4-phosphate  (cytosol)
   Genes: KMAKEL_03410
   KEGG R01829; MetaNetX MNXR99461

12. D-Fructose 1-phosphate D-glyceraldehyde-3-phosphate-lyase, EC 4.1.2.13, 4.1.2.7
   D-fructose-1-phosphate ⇌ Glycerone-phosphate + D-Glyceraldehyde  (cytosol)
   Genes: KMAKEL_03410
   KEGG R02568; MetaNetX MNXR99460

13. beta-D-fructose-1,6-bisphosphate D-glyceraldehyde-3-phosphate-lyase (glycerone-phosphate-forming), EC 4.1.2.13, 4.1.2.7
   1,6-di-O-phosphonato-beta-D-fructofuranose ⇌ Glycerone-phosphate + Glyceraldehyde3-phosphate  (cytosol)
   Genes: KMAKEL_03410

14. D-Glyceraldehyde-3-phosphate:NAD+ oxidoreductase(phosphorylating), EC 1.2.1.12
   Phosphate + NAD + Glyceraldehyde3-phosphate ⇌ H+ + NADH + 1,3-Bisphospho-D-glycerate  (cytosol)
   Genes: KMAKEL_15705
   KEGG R01061; MetaNetX MNXR100040

15. ATP:3-phospho-D-glycerate 1-phosphotransferase, EC 2.7.2.3
   ATP + 3-Phosphoglycerate ⇌ ADP + 1,3-Bisphospho-D-glycerate  (cytosol)
   Genes: KMAKEL_15710
   KEGG R01512; MetaNetX MNXR102538

16. UTP:D-fructose-6-phosphate 1-phosphotransferase, EC 2.7.1.11
   UTP + D-fructose-6-phosphate → H+ + UDP + D-fructose-1,6-bisphosphate  (cytosol)
   Genes: KMAKEL_06365 or KMAKEL_07600
   KEGG R00769; MetaNetX MNXR106676

17. ITP:D-fructose-6-phosphate 1-phosphotransferase, EC 2.7.1.11
   ITP + D-fructose-6-phosphate → H+ + IDP + D-fructose-1,6-bisphosphate  (cytosol)
   Genes: KMAKEL_06365 or KMAKEL_07600
   KEGG R00770; MetaNetX MNXR106677

18. ITP:pyruvate 2-O-phosphotransferase, EC 2.7.1.40
   H+ + Phosphoenolpyruvate + IDP → Pyruvate + ITP  (cytosol)
   Genes: KMAKEL_13510
   KEGG R00724; MetaNetX MNXR103374

19. ITP:Sedoheptulose 7-phosphate 1-phosphotransferase, EC 2.7.1.11
   ITP + Sedoheptulose7-phosphate → H+ + IDP + Sedoheptulose 1,7-bisphosphate  (cytosol)
   Genes: KMAKEL_06365 or KMAKEL_07600

20. ITP:D-Tagatose 6-phosphate 1-phosphotransferase, EC 2.7.1.11
   ITP + D-Tagatose 6-phosphate → H+ + IDP + D-Tagatose 1,6-biphosphate  (cytosol)
   Genes: KMAKEL_06365 or KMAKEL_07600
   KEGG R03239; MetaNetX MNXR108041

21. ITP:D-fructose-6-phosphate 1-phosphotransferase, EC 2.7.1.11
   ITP + 6-O-phosphonato-beta-D-fructofuranose → H+ + IDP + 1,6-di-O-phosphonato-beta-D-fructofuranose  (cytosol)
   Genes: KMAKEL_06365 or KMAKEL_07600

22. beta-D-Fructose 1,6-bisphosphate 1-phosphohydrolase, EC 3.1.3.11
   H2O + 1,6-di-O-phosphonato-beta-D-fructofuranose → Phosphate + 6-O-phosphonato-beta-D-fructofuranose  (cytosol)
   Genes: KMAKEL_03050

23. CTP:D-fructose-6-phosphate 1-phosphotransferase, EC 2.7.1.11
   CTP + 6-O-phosphonato-beta-D-fructofuranose → H+ + CDP + 1,6-di-O-phosphonato-beta-D-fructofuranose  (cytosol)
   Genes: KMAKEL_06365 or KMAKEL_07600

24. Fructose-bisphosphatase, EC 3.1.3.11
   H2O + 1,6-di-O-phosphonato-beta-D-fructofuranose → Phosphate + D-fructose-6-phosphate  (cytosol)
   Genes: KMAKEL_03050

25. D-glucose-6-phosphate aldose-ketose-isomerase, EC 5.3.1.9
   D-glucose-6-phosphate ⇌ D-fructose-6-phosphate  (cytosol)
   Genes: KMAKEL_10555
   KEGG R00771; MetaNetX MNXR106678

26. beta-D-Glucose 6-phosphate ketol-isomerase, EC 5.3.1.9
   beta-D-Glucose 6-phosphate ⇌ D-fructose-6-phosphate  (cytosol)
   Genes: KMAKEL_10555

27. UTP:D-fructose-6-phosphate 1-phosphotransferase, EC 2.7.1.11
   UTP + 6-O-phosphonato-beta-D-fructofuranose → H+ + UDP + 1,6-di-O-phosphonato-beta-D-fructofuranose  (cytosol)
   Genes: KMAKEL_06365 or KMAKEL_07600

28. alpha-D-Glucose 6-phosphate ketol-isomerase, EC 5.3.1.9
   6-O-phosphonato-alpha-D-glucopyranose ⇌ 6-O-phosphonato-beta-D-fructofuranose  (cytosol)
   Genes: KMAKEL_10555

29. ATP:D-fructose-6-phosphate 1-phosphotransferase, EC 2.7.1.11
   ATP + 6-O-phosphonato-beta-D-fructofuranose → H+ + ADP + 1,6-di-O-phosphonato-beta-D-fructofuranose  (cytosol)
   Genes: KMAKEL_06365 or KMAKEL_07600

30. CTP:Sedoheptulose 7-phosphate 1-phosphotransferase, EC 2.7.1.11
   CTP + Sedoheptulose7-phosphate → H+ + CDP + Sedoheptulose 1,7-bisphosphate  (cytosol)
   Genes: KMAKEL_06365 or KMAKEL_07600

31. CTP:D-Tagatose 6-phosphate 1-phosphotransferase, EC 2.7.1.11
   CTP + D-Tagatose 6-phosphate → H+ + CDP + D-Tagatose 1,6-biphosphate  (cytosol)
   Genes: KMAKEL_06365 or KMAKEL_07600
   KEGG R03237; MetaNetX MNXR108039

32. UTP:pyruvate 2-O-phosphotransferase, EC 2.7.1.40
   H+ + UDP + Phosphoenolpyruvate → Pyruvate + UTP  (cytosol)
   Genes: KMAKEL_13510
   KEGG R00659; MetaNetX MNXR103372

33. UTP:Sedoheptulose 7-phosphate 1-phosphotransferase, EC 2.7.1.11
   UTP + Sedoheptulose7-phosphate → H+ + UDP + Sedoheptulose 1,7-bisphosphate  (cytosol)
   Genes: KMAKEL_06365 or KMAKEL_07600

34. UTP:D-Tagatose 6-phosphate 1-phosphotransferase, EC 2.7.1.11
   UTP + D-Tagatose 6-phosphate → H+ + UDP + D-Tagatose 1,6-biphosphate  (cytosol)
   Genes: KMAKEL_06365 or KMAKEL_07600
   KEGG R03238; MetaNetX MNXR108040

35. dATP:pyruvate 2-O-phosphotransferase, EC 2.7.1.40
   H+ + Phosphoenolpyruvate + dADP → Pyruvate + dATP  (cytosol)
   Genes: KMAKEL_13510
   KEGG R01138; MetaNetX MNXR97145

36. dGTP:pyruvate 2-O-phosphotransferase, EC 2.7.1.40
   H+ + Phosphoenolpyruvate + dGDP → Pyruvate + dGTP  (cytosol)
   Genes: KMAKEL_13510
   KEGG R01858; MetaNetX MNXR95613

37. NTP:pyruvate O2-phosphotransferase, EC 2.7.1.40
   H+ + Phosphoenolpyruvate + NDP → Pyruvate + NTP  (cytosol)
   Genes: KMAKEL_13510
   KEGG R02320; MetaNetX MNXR107441

38. 2,3-bisphospho-D-glycerate 2-phosphohydrolase, EC 5.4.2.11, 3.1.3.13
   H2O + DPG → Phosphate + 2 H+ + 3-Phosphoglycerate  (cytosol)

39. 2-Phospho-D-glycerate 2,3-phosphomutase, EC 5.4.2.12
   2-Phospho-D-glycerate ⇌ 3-Phosphoglycerate  (cytosol)
   Genes: KMAKEL_15750
   KEGG R01518; MetaNetX MNXR102547

40. ATP:Sedoheptulose 7-phosphate 1-phosphotransferase, EC 2.7.1.11
   ATP + Sedoheptulose7-phosphate → H+ + ADP + Sedoheptulose 1,7-bisphosphate  (cytosol)
   Genes: KMAKEL_06365 or KMAKEL_07600
   KEGG R01843; MetaNetX MNXR102510

41. alpha-D-Glucose 6-phosphate ketol-isomerase, EC 5.3.1.9
   D-glucose-6-phosphate ⇌ beta-D-Glucose 6-phosphate  (cytosol)
   Genes: KMAKEL_10555

42. ATP:D-tagatose-6-phosphate 1-phosphotransferase, EC 2.7.1.11
   ATP + D-Tagatose 6-phosphate → H+ + ADP + D-Tagatose 1,6-biphosphate  (cytosol)
   Genes: KMAKEL_06365 or KMAKEL_07600 or KMAKEL_17860
   KEGG R03236; MetaNetX MNXR102509

43. 3-Phospho-D-erythronate hydro-lyase, EC 4.2.1.11
   3-Phospho-D-erythronate ⇌ H2O + Phosphoenol-4-deoxy-3-tetrulosonate  (cytosol)
   Genes: KMAKEL_01770 or KMAKEL_20325
   KEGG R04206; MetaNetX MNXR108733

Genes: KMAKEL_13510, KMAKEL_01770, KMAKEL_20325, KMAKEL_06365, KMAKEL_07600, KMAKEL_03050, KMAKEL_10555, KMAKEL_15715, KMAKEL_15705, KMAKEL_03410, KMAKEL_15710, KMAKEL_15750, KMAKEL_17860